One subsystem of Path2Models BMID000000142705, a genome-scale metabolic model of Bifidobacterium longum subsp. longum F8: 1 reaction and 4 genes.
The model assigns no subsystems; reactions are grouped by the KEGG pathway of their KEGG reaction, so a group may be only a fragment of its pathway. Arrows are two-way because the pipeline did not curate directions.

- H2O + cis-beta-D-glucosyl-2-hydroxycinnamate <=> cis-2-coumarate + D-glucopyranose in the intracellular. beta-D-Glucosyl-2-coumarinate glucohydrolase (EC 3.2.1.21), encoded by BIL_02200 or BIL_02240 or BIL_06990 or BIL_19840.

Genes: BIL_02200, BIL_02240, BIL_06990, BIL_19840

Subsystem: Phenylpropanoid biosynthesis